A KEGG organism pathway
Organism: Streptomyces sp. 4F (Prokaryotes > Bacteria > Actinomycetota > Streptomyces)
Projected from a reference pathway through KEGG orthologs, so not all of it need apply to this organism.

## Genes
ASR50_15670: glycosyl transferase [K02851; EC 2.7.8.33, 2.7.8.35]
ASR50_24295: transferase [K02851; EC 2.7.8.33, 2.7.8.35]

The pathway described above: Exopolysaccharide biosynthesis - Streptomyces sp. 4F
KEGG pathway strf00543
Class: Metabolism > Glycan biosynthesis and metabolism

Extracellular polysaccharides or exopolysaccharides (EPS) are diverse macromolecules synthesized by microorganisms and secreted into the surrounding environment. Major parts of biofilms for bacterial communities are formed by exopolysaccharides, such as colonic acid, alginate, Psl polysaccharide, poly-N-acetyl-glucosamine and vibrio polysaccharide. Other examples of EPSs include amylovoran and stewartan in plant-pathogenic bacteria, as well as industrially used xanthan.
